AGORA2 Escherichia coli SEPT362: Glutamate metabolism
Organism: Escherichia coli SEPT362
10 reactions and 20 genes.

- D-Glutamate <=> L-glutamate in the cytosol. glutamate racemase (EC 5.1.1.3), encoded by 1196033.3.4249.peg. MetaNetX MNXR31606.
- 4-Aminobutanoate + 2-Oxoglutarate <=> L-glutamate + Succinic semialdehyde in the cytosol. 4-aminobutyrate transaminase (EC 2.6.1.19), encoded by A364_RS11830 or A364_RS17820. MetaNetX MNXR30569.
- 2-Oxoglutarate + L-alanine <=> L-glutamate + Pyruvate in the cytosol. L-Alanine Transaminase (EC 2.6.1.2), encoded by 1196033.3.2427.peg. Rhea 19456; KEGG R00258; MetaNetX MNXR95698.
- ATP + L-glutamate + Ammonium => ADP + L-glutamine + H+ + phosphate in the cytosol. Glutamine Synthetase (EC 6.3.1.2), encoded by 1196033.3.4130_18.peg. Rhea 16172; KEGG R00253; MetaNetX MNXR100024.
- L-glutamine + H2O => L-glutamate + Ammonium in the cytosol. glutaminase (EC 1.4.1.13, 1.4.7.1, 3.5.1.2, 3.5.1.38, 4.3.3.6, 6.3.4.2, 6.3.5.2, 6.3.5.4, 6.3.5.5), encoded by 1196033.3.1662.peg or 1196033.3.623.peg. Rhea 15892; KEGG R00256; MetaNetX MNXR100030.
- L-glutamate + H+ => 4-Aminobutanoate + CO2 in the cytosol. Glutamate Decarboxylase (EC 4.1.1.15), encoded by A364_RS07060 or A364_RS07065 or A364_RS17170 or A364_RS17165. Rhea 17788; KEGG R00261; MetaNetX MNXR95942.
- 2 L-glutamate + NADP+ <=> 2-Oxoglutarate + L-glutamine + H+ + NADPH in the cytosol. L-Glutamate:NADP+ oxidoreductase (transaminating) (EC 1.4.1.13), encoded by A364_RS08580 and (A364_RS11890 or A364_RS08575). MetaNetX MNXR31609.
- 2-Oxoglutarate + L-glutamine + H+ + NADH => 2 L-glutamate + NAD+ in the cytosol. glutamate synthase (NADH2) (EC 1.4.1.13), encoded by 1196033.3.2583_2.peg or 1196033.3.2722_2.peg or 1196033.3.2982_2.peg or 1196033.3.3426_1.peg or 1196033.3.3427_2.peg. MetaNetX MNXR31608.
- 1-Pyrroline-5-carboxylate + 2 H2O + NAD+ => L-glutamate + H+ + NADH in the cytosol. 1-pyrroline-5-carboxylate dehydrogenase (EC 1.5.1.12), encoded by A364_RS19130. MetaNetX MNXR69619.
- L-Glutamate 5-semialdehyde + H2O + NAD+ => L-glutamate + 2 H+ + NADH in the cytosol. 1-pyrroline-5-carboxylate dehydrogenase (EC 1.5.1.12), encoded by A364_RS19130. MetaNetX MNXR32297.